Galactose metabolism in Bacteroides xylanisolvens XB1A
Subsystem of Path2Models BMID000000142108, a genome-scale metabolic model of Bacteroides xylanisolvens XB1A. It holds 19 reactions and 17 genes.
The model assigns no subsystems; reactions are grouped by the KEGG pathway of their KEGG reaction, so a group may be only a fragment of its pathway. Arrows are two-way because the pipeline did not curate directions.

1. ATP:alpha-D-glucose 6-phosphotransferase, EC 2.7.1.1, 2.7.1.2
   H(+) + alpha-D-glucose 6-phosphate(2-) + ADP <=> ATP + alpha-D-glucose  (intracellular)
   Genes: BXY_17300 or BXY_26120 or BXY_37610 or BXY_18040

2. alpha-D-Glucose 6-phosphate phosphohydrolase, EC 3.1.3.9
   H2O + alpha-D-glucose 6-phosphate(2-) <=> phosphate + alpha-D-glucose  (intracellular)
   Genes: BXY_17300 or BXY_18040 or BXY_26120 or BXY_37610

3. Protein-N(pai)-phosphohistidine:sugar N(pai)-phosphotransferase, EC 2.7.1.69
   2 H(+) + galactitol 1-phosphate + Protein histidine <=> galactitol + Protein N(pi)-phospho-L-histidine  (intracellular)
   Genes: BXY_31900

4. ATP:D-tagatose-6-phosphate 1-phosphotransferase, EC 2.7.1.11, 2.7.1.144, 2.7.1.145, 2.7.1.56
   H(+) + D-tagatose 1,6-bisphosphate + ADP <=> ATP + D-tagatofuranose 6-phosphate(2-)  (intracellular)
   Genes: BXY_12410 or BXY_26550

5. CTP:D-Tagatose 6-phosphate 1-phosphotransferase, EC 2.7.1.11
   2 H(+) + D-tagatose 1,6-bisphosphate + CDP <=> CTP(3-) + D-tagatofuranose 6-phosphate(2-)  (intracellular)
   Genes: BXY_12410 or BXY_26550

6. UTP:D-Tagatose 6-phosphate 1-phosphotransferase, EC 2.7.1.11
   2 H(+) + D-tagatose 1,6-bisphosphate + UDP <=> UTP (3-) + D-tagatofuranose 6-phosphate(2-)  (intracellular)
   Genes: BXY_12410 or BXY_26550

7. ITP:D-Tagatose 6-phosphate 1-phosphotransferase, EC 2.7.1.11
   2 H(+) + D-tagatose 1,6-bisphosphate + IDP <=> ITP(3-) + D-tagatofuranose 6-phosphate(2-)  (intracellular)
   Genes: BXY_12410 or BXY_26550

8. Raffinose galactohydrolase, EC 3.2.1.22
   H2O + raffinose <=> sucrose + D-galactopyranose  (intracellular)
   Genes: BXY_19750 or BXY_26080 or BXY_27370

9. R03634, EC 3.2.1.22
   raffinose + D-galactopyranose <=> stachyose + H2O  (intracellular)
   Genes: BXY_19750 or BXY_26080 or BXY_27370

10. R05549, EC 3.2.1.22
   melibiose + D-galactopyranose <=> manninotriose + H2O  (intracellular)
   Genes: BXY_19750 or BXY_26080 or BXY_27370

11. Galactosylglycerol galactohydrolase, EC 3.2.1.22
   H2O + 3-beta-D-galactosyl-sn-glycerol <=> alditol + D-galactopyranose  (intracellular)
   Genes: BXY_19750 or BXY_26080 or BXY_27370

12. Epimelibiose galactohydrolase, EC 3.2.1.22
   H2O + Epimelibiose <=> D-mannopyranose + D-galactopyranose  (intracellular)
   Genes: BXY_19750 or BXY_26080 or BXY_27370

13. Melibiitol galactohydrolase, EC 3.2.1.22
   H2O + 1-O-β-D-glucopyranosyl-D-mannitol <=> D-glucitol + D-galactopyranose  (intracellular)
   Genes: BXY_19750 or BXY_26080 or BXY_27370

14. 3-O-alpha-D-Galactosyl-1D-myo-inositol galactohydrolase, EC 3.2.1.22
   H2O + alpha-D-galactosyl-(1->3)-1D-myo-inositol <=> myo-inositol + D-galactopyranose  (intracellular)
   Genes: BXY_19750 or BXY_26080 or BXY_27370

15. ATP:D-galactose 1-phosphotransferase, EC 2.7.1.6
   H(+) + alpha-D-galactose 1-phosphate(2-) + ADP <=> ATP + D-galactopyranose  (intracellular)
   Genes: BXY_15730

16. Galactan galactohydrolase, EC 3.2.1.23
   H2O + galactan <=> galactan + D-galactopyranose  (intracellular)
   Genes: BXY_29660 or BXY_32200

17. melibiose galactohydrolase, EC 3.2.1.20, 3.2.1.22
   melibiose + H2O <=> D-glucopyranose + D-galactopyranose  (intracellular)
   Genes: BXY_19750 or BXY_26080 or BXY_27370

18. sucrose glucohydrolase, EC 3.2.1.10, 3.2.1.20, 3.2.1.26, 3.2.1.48
   sucrose + H2O <=> beta-D-fructofuranose + D-glucopyranose  (intracellular)
   Genes: BXY_18030 or BXY_19700 or BXY_22020

19. UDP-glucose 4-epimerase, EC 5.1.3.2
   UDP-D-glucose(2-) <=> UDP-alpha-D-galactose  (intracellular)
   Genes: BXY_01940

Genes: BXY_17300, BXY_26120, BXY_37610, BXY_18040, BXY_31900, BXY_19750, BXY_26080, BXY_27370, BXY_12410, BXY_26550, BXY_18030, BXY_19700, BXY_22020, BXY_01940, BXY_15730, BXY_29660, BXY_32200